oxidization of an electron acceptor in an organism or community that the file does not name
Subsystem of ELEG2014-04.16 (ImNotaGit/MTA), a genome-scale metabolic model of an organism or community that the file does not name. It holds 7 reactions and 18 genes.

- hydrogen peroxide → 2 H2O + betanidin + betanidin quinone in the cytosol. RXN 8635 c (EC 1.11.1.7), encoded by (pxn-2) or (T22E5.6) or (F47B8.10) or (F09F3.5) or (pxn-1) or (R08F11.7) or (srd-72) or (srd-71) or (C46A5.4) or (T06D8.10) or (F49E12.1) or (mlt-7) or (T13B5.3) or (K10B4.1). Synonyms: none
proteins: K09C8.5, T22E5.6, F47B8.10, F09F3.5, ZK994.3, R08F11.7, Y45G12C.9, C13B7.4, C46A5.4, T06D8.10, F49E12.1, ZK430.8, T13B5.3, K10B4.1
citations:
- hydrogen peroxide → 2 H2O + betanidin + betanidin quinone in the mitochondrion. RXN 8635 m (EC 1.11.1.7), encoded by (T06D8.10) or (mlt-7) or (rpb-7). Synonyms: none
proteins: T06D8.10, ZK430.8, Y54E10BR.6
citations:
- hydrogen peroxide → 2 H2O + betanidin + betanidin quinone in the nucleus. RXN 8635 n (EC 1.11.1.7), encoded by (R08F11.7) or (C46A5.4). Synonyms: none
proteins: R08F11.7, C46A5.4
citations:
- H+ + NADPH + oxygen → hydrogen peroxide + NADP+ in the cytosol. RXN909 321 c, encoded by (bli-3) or (F53G12.3). Synonyms: none
proteins: F56C11.1, F53G12.3
citations:
- hydrogen peroxide + a reduced electron acceptor ⇌ 2 H2O + an oxidized electron acceptor in the mitochondrion. Peroxidase (EC 1.11.1.7), encoded by (T06D8.10) or (mlt-7) or (rpb-7). Synonyms: Lactoperoxidase, Myeloperoxidase
proteins: T06D8.10, ZK430.8, Y54E10BR.6
citations:
- hydrogen peroxide + a reduced electron acceptor ⇌ 2 H2O + an oxidized electron acceptor in the nucleus. Peroxidase (EC 1.11.1.7), encoded by (F32A5.2) or (R08F11.7) or (C46A5.4). Synonyms: Lactoperoxidase, Myeloperoxidase
proteins: MONOMER909-3615, R08F11.7, C46A5.4
citations:
- hydrogen peroxide + a reduced electron acceptor ⇌ 2 H2O + an oxidized electron acceptor in the cytosol. Peroxidase (EC 1.11.1.7), encoded by (F32A5.2) or (pxn-2) or (T22E5.6) or (F47B8.10) or (F09F3.5) or (pxn-1) or (R08F11.7) or (srd-72) or (srd-71) or (C46A5.4) or (T06D8.10) or (F49E12.1) or (mlt-7) or (T13B5.3) or (K10B4.1). Synonyms: Lactoperoxidase, Myeloperoxidase
proteins: MONOMER909-3615, K09C8.5, T22E5.6, F47B8.10, F09F3.5, ZK994.3, R08F11.7, Y45G12C.9, C13B7.4, C46A5.4, T06D8.10, F49E12.1, ZK430.8, T13B5.3, K10B4.1
citations: